One subsystem of AGORA2 Escherichia coli O104 H4 str GOS2, a genome-scale metabolic model of Escherichia coli O104 H4 str GOS2, version 2.01: 23 reactions and 23 genes.

1. Carbamoyl-Phosphate Synthase (Glutamine-Hydrolysing), EC 6.3.5.5
   2 ATP + L-glutamine + Water + Bicarbonate -> 2 ADP + Carbamoyl phosphate + L-glutamate + 2 proton + hydrogenphosphate  (cytosol)
   Genes: 1038927.5.512_4.peg or 1038927.5.513_4.peg or 1038927.5.514_1.peg

2. aspartate carbamoyltransferase, EC 2.1.3.2
   L-aspartate + Carbamoyl phosphate -> N-Carbamoyl-L-aspartate + proton + hydrogenphosphate  (cytosol)
   Genes: 1038927.5.389_5.peg

3. Dihydroorotase, EC 3.5.2.3
   (S)-dihydroorotate + Water <-> N-Carbamoyl-L-aspartate + proton  (cytosol)
   Genes: 1038927.5.3807_6.peg

4. CTP Synthase (Glutamine), EC 6.3.4.2
   ATP + L-glutamine + Water + UTP -> ADP + CTP + L-glutamate + 2 proton + hydrogenphosphate  (cytosol)
   Genes: 1038927.5.3425_19.peg

5. dihydoorotic acid dehydrogenase (quinone8), EC 1.3.5.2
   (S)-dihydroorotate + Ubiquinone-8 -> Orotate + Ubiquinol-8  (cytosol)
   Genes: 1038927.5.4330_12.peg

6. Orotidine-5-phosphate pyrophosphate phosphoribosyltransferase, EC 2.4.2.10
   Orotate + 5-Phospho-alpha-D-ribose 1-diphosphate -> Orotidine 5-phosphate + Diphosphate  (cytosol)
   Genes: 1038927.5.2460_13.peg

7. Orotidine-5-Phosphate Decarboxylase, EC 4.1.1.23
   proton + Orotidine 5-phosphate -> Carbon dioxide + UMP  (cytosol)
   Genes: 1038927.5.5220_14.peg

8. dihydroorotic acid (menaquinone-8), EC 1.3.5.2
   (S)-dihydroorotate + Menaquinone 8 -> Menaquinol 8 + Orotate  (cytosol)
   Genes: 1038927.5.4330_12.peg

9. Uridine Kinase (ATP:Uridine), EC 2.7.1.213, 2.7.1.48
   ATP + Uridine -> ADP + proton + UMP  (cytosol)
   Genes: IQC_RS0109505 or WP_001295424.1 or (IQC_RS0117365 or WP_000808376.1)

10. cytidine kinase (dCTP:Cytidine), EC 2.7.1.48
   Cytidine + dCTP -> CMP + dCDP + proton  (cytosol)
   Genes: IQC_RS0109505 or (IQC_RS0117365 or WP_000808376.1)

11. cytidine kinase (dUTP:Cytidine), EC 2.7.1.48
   Cytidine + dUTP -> CMP + dUDP + proton  (cytosol)
   Genes: IQC_RS0109505 or (WP_000808376.1 or IQC_RS0117365)

12. cytidine kinase (dATP:Cytidine), EC 2.7.1.48
   Cytidine + dATP -> CMP + dADP + proton  (cytosol)
   Genes: IQC_RS0109505 or (IQC_RS0117365 or WP_000808376.1)

13. cytidine kinase (dGTP:Cytidine), EC 2.7.1.48
   Cytidine + dGTP -> CMP + dGDP + proton  (cytosol)
   Genes: IQC_RS0109505 or (IQC_RS0117365 or WP_000808376.1)

14. cytidine kinase (dTTP:Cytidine), EC 2.7.1.48
   Cytidine + dTTP -> CMP + dTDP + proton  (cytosol)
   Genes: IQC_RS0109505 or (WP_000808376.1 or IQC_RS0117365)

15. uridine kinase (GTP:Uridine), EC 2.7.1.48
   GTP + Uridine -> GDP + proton + UMP  (cytosol)
   Genes: IQC_RS0109505 or WP_001295424.1 or (IQC_RS0117365 or WP_000808376.1)

16. uridine kinase (ITP:Uridine), EC 2.7.1.48
   ITP(3-) + Uridine -> proton + IDP(3-) + UMP  (cytosol)
   Genes: IQC_RS0109505 or WP_001295424.1 or (IQC_RS0117365 or WP_000808376.1)

17. uridine kinase (UTP:Uridine), EC 2.7.1.48
   Uridine + UTP -> proton + UDP + UMP  (cytosol)
   Genes: IQC_RS0109505 or (IQC_RS0117365 or WP_000808376.1)

18. uridine kinase (dCTP:Uridine), EC 2.7.1.48
   dCTP + Uridine -> dCDP + proton + UMP  (cytosol)
   Genes: IQC_RS0109505 or (WP_000808376.1 or IQC_RS0117365)

19. uridine kinase (dUTP:Uridine), EC 2.7.1.48
   dUTP + Uridine -> dUDP + proton + UMP  (cytosol)
   Genes: IQC_RS0109505 or (IQC_RS0117365 or WP_000808376.1)

20. uridine kinase (dATP:Uridine), EC 2.7.1.48
   dATP + Uridine -> dADP + proton + UMP  (cytosol)
   Genes: IQC_RS0109505 or (IQC_RS0117365 or WP_000808376.1)

21. uridine kinase (dGTP:Uridine), EC 2.7.1.48
   dGTP + Uridine -> dGDP + proton + UMP  (cytosol)
   Genes: IQC_RS0109505 or (IQC_RS0117365 or WP_000808376.1)

22. uridine kinase (dTTP:Uridine), EC 2.7.1.48
   dTTP + Uridine -> dTDP + proton + UMP  (cytosol)
   Genes: IQC_RS0109505 or (IQC_RS0117365 or WP_000808376.1)

23. yUMP synthetase, EC 4.2.1.70
   alpha-D-Ribose 5-phosphate + uracil <-> Water + Pseudouridine 5-phosphate  (cytosol)
   Genes: (IQC_RS0115780 and IQC_RS0106705) or (IQC_RS0102725 and (IQC_RS0119200 or WP_000846343.1) and IQC_RS0106035 and IQC_RS0114610 and IQC_RS0119445 and (WP_000079112.1 or IQC_RS0108835))

Subsystem: Pyrimidine synthesis